One subsystem of AGORA2 Lachnoclostridium nov ERR1022405, a genome-scale metabolic model of Lachnoclostridium nov ERR1022405, version 2.01: 11 reactions and 12 genes.
Reactions are grouped by the subsystem they have in other AGORA2 strains.

reaction | equation | compartment | EC | gene rule | PMID
aspartate kinase, irreversible | L-aspartate + ATP => 4-Phospho-L-aspartate + ADP | cytoplasm | - | ERR1022405.contigs.RAST.CDS.1445 | -
aspartate-semialdehyde dehydrogenase | L-Aspartate 4-semialdehyde + NADP+ + phosphate <=> 4-Phospho-L-aspartate + H+ + NADPH | cytoplasm | 1.2.1.11 | ERR1022405.contigs.RAST.CDS.2269 | -
Glycine Hydroxymethyltransferase, Reversible | L-serine + 5,6,7,8-Tetrahydrofolate <=> Glycine + H2O + 5,10-Methylenetetrahydrofolate | cytoplasm | 2.1.2.1 | ERR1022405.contigs.RAST.CDS.74 | -
homoserine dehydrogenase (NADH) | L-homoserine + NAD+ <=> L-Aspartate 4-semialdehyde + H+ + NADH | cytoplasm | 1.1.1.3 | ERR1022405.contigs.RAST.CDS.2774 or ERR1022405.contigs.RAST.CDS.387 | -
homoserine dehydrogenase (NADPH) | L-homoserine + NADP+ <=> L-Aspartate 4-semialdehyde + H+ + NADPH | cytoplasm | 1.1.1.3 | ERR1022405.contigs.RAST.CDS.2774 or ERR1022405.contigs.RAST.CDS.387 | -
homoserine kinase | ATP + L-homoserine => ADP + H+ + O-phosphonato-L-homoserine(2-) | cytoplasm | 2.7.1.39 | ERR1022405.contigs.RAST.CDS.701 | -
Threonine Synthase | H2O + O-phosphonato-L-homoserine(2-) => phosphate + L-threonine | cytoplasm | 4.2.3.1 | ERR1022405.contigs.RAST.CDS.734 | -
Threonine aldolase | L-threonine => Acetaldehyde + Glycine | cytoplasm | - | ERR1022405.contigs.RAST.CDS.1324 | -
L-Threonine Deaminase | L-threonine => 2-Oxobutanoate + Ammonium | cytoplasm | 4.3.1.19 | ERR1022405.contigs.RAST.CDS.1897 | -
3-Phospho-D-glycerateNAD+ 2-oxidoreductase | 3-Phospho-D-glycerate + NAD+ <=> 3-phosphonatooxypyruvate(3-) + H+ + NADH | cytoplasm | 1.1.1.95 | ERR1022405.contigs.RAST.CDS.2298 or ERR1022405.contigs.RAST.CDS.2945 | -
Phosphoserine Transaminase | 3-phosphonatooxypyruvate(3-) + L-glutamate => 2-Oxoglutarate + O-Phospho-L-serine | cytoplasm | 2.6.1.52 | ERR1022405.contigs.RAST.CDS.2299 | -

Subsystem: Glycine, serine, alanine, and threonine metabolism